Fatty acid synthesis in Streptococcus constellatus subsp. pharyngis SK1060
Subsystem of AGORA 1.03 Streptococcus constellatus subsp. pharyngis SK1060, a genome-scale metabolic model of Streptococcus constellatus subsp. pharyngis SK1060. It holds 103 reactions and 7 genes.

1. 10-methyl-undecanoyl-ACPmalonyl-[acyl-carrier-protein] C-acyltransferase (decarboxylating) (3OAS10M11)
   10-methyl-undecanoyl-ACP + H+ + Malonyl-[acyl-carrier protein] => 12-methyl-3-oxo-tridecanoyl-ACP + acyl carrier protein + CO2  (cytosol)
   Genes: (g.23362.CDS.513) and (g.23362.CDS.58)

2. 12-methyl-3-oxo-tridecanoyl-ACPNADP+ oxidoreductase (3OAR12M13)
   12-methyl-3-oxo-tridecanoyl-ACP + H+ + NADPH <=> 12-methyl-3-hydroxy-tridecanoyl-ACP + NADP+  (cytosol)
   Genes: g.23362.CDS.468 or g.23362.CDS.277 or g.23362.CDS.695

3. acyl-[acyl-carrier-protein] synthetase  (n-C18:0) (AACPS6), EC 6.2.1.20
   acyl carrier protein + ATP + octadecanoate (n-C18:0) => AMP + Octadecanoyl-ACP (n-C18:0ACP) + Diphosphate  (cytosol)

4. acyl-[acyl-carrier-protein] synthetase  (n-C12:0) (AACPS7), EC 6.2.1.
   acyl carrier protein + ATP + laurate => AMP + Dodecanoyl-ACP (n-C12:0ACP) + Diphosphate  (cytosol)

5. 3-oxoacyl-[acyl-carrier-protein] synthase (n-C14:0) (3OAS140), EC 2.3.1.86
   Dodecanoyl-ACP (n-C12:0ACP) + H+ + Malonyl-[acyl-carrier protein] => 3-Oxotetradecanoyl-[acyl-carrier protein] + acyl carrier protein + CO2  (cytosol)
   Genes: (g.23362.CDS.58) and (g.23362.CDS.513)

6. 3-oxoacyl-[acyl-carrier-protein] reductase (n-C14:0) (3OAR140), EC 1.1.1.100, 2.3.1.-, 2.3.1.85
   3-Oxotetradecanoyl-[acyl-carrier protein] + H+ + NADPH <=> (R)-3-Hydroxytetradecanoyl-[acyl-carrier protein] + NADP+  (cytosol)
   Genes: g.23362.CDS.695 or g.23362.CDS.277 or g.23362.CDS.468

7. 12-methyl-tridecanoyl-ACPmalonyl-[acyl-carrier-protein] C-acyltransferase (decarboxylating) (3OAS12M13)
   12-methyl-tridecanoyl-ACP + H+ + Malonyl-[acyl-carrier protein] => 14-methyl-3-oxo-pentadecanoyl-ACP + acyl carrier protein + CO2  (cytosol)
   Genes: (g.23362.CDS.513) and (g.23362.CDS.58)

8. 14-methyl-3-oxo-pentadecanoyl-ACPNADP+ oxidoreductase (3OAR14M15)
   14-methyl-3-oxo-pentadecanoyl-ACP + H+ + NADPH <=> 14-methyl-3-hydroxy-pentadecanoyl-ACP + NADP+  (cytosol)
   Genes: g.23362.CDS.468 or g.23362.CDS.277 or g.23362.CDS.695

9. 2-methylpropionyl-ACPmalonyl-[acyl-carrier-protein] C-acyltransferase (decarboxylating) (3OAS2M3)
   2-methylpropionyl-ACP,isobutyryl-ACP + H+ + Malonyl-[acyl-carrier protein] => 4-methyl-3-oxo-pentanoyl-ACP + acyl carrier protein + CO2  (cytosol)
   Genes: (g.23362.CDS.58) and (g.23362.CDS.513)

10. 4-methyl-3-oxo-pentanoyl-ACPNADP+ oxidoreductase (3OAR4M5)
   4-methyl-3-oxo-pentanoyl-ACP + H+ + NADPH <=> 4-methyl-3-hydroxy-pentanoyl-ACP + NADP+  (cytosol)
   Genes: g.23362.CDS.695 or g.23362.CDS.277 or g.23362.CDS.468

11. 3-methylbutanoyl-ACPmalonyl-[acyl-carrier-protein] C-acyltransferase (decarboxylating) (3OAS3M4)
   3-methylbutanoyl-ACP,isovaleryl-ACP + H+ + Malonyl-[acyl-carrier protein] => 5-methyl-3-oxo-hexanoyl-ACP + acyl carrier protein + CO2  (cytosol)
   Genes: (g.23362.CDS.513) and (g.23362.CDS.58)

12. 5-methyl-3-oxo-hexanoyl-ACPNADP+ oxidoreductase (3OAR5M6)
   5-methyl-3-oxo-hexanoyl-ACP + H+ + NADPH <=> 5-methyl-3-hydroxy-hexanoyl-ACP + NADP+  (cytosol)
   Genes: g.23362.CDS.277 or g.23362.CDS.695 or g.23362.CDS.468

13. 5-methyl-3-hydroxy-hexanoyl-ACP hydro-lyase (3HAD5M6)
   5-methyl-3-hydroxy-hexanoyl-ACP => 5-methyl-trans-hex-2-enoyl-ACP + H2O  (cytosol)
   Genes: unknown gene

14. 5mthex2eACP[c][e]:nad[c]P+ oxidoreductase (A-specific) (EAR5M6)
   5-methyl-trans-hex-2-enoyl-ACP + H+ + NADPH => 5-methyl-hexanoyl-ACP + NADP+  (cytosol)
   Genes: unknown gene

15. 5-methyl-hexanoyl-ACPmalonyl-[acyl-carrier-protein] C-acyltransferase (decarboxylating) (3OAS5M6)
   5-methyl-hexanoyl-ACP + H+ + Malonyl-[acyl-carrier protein] => 7-methyl-3-oxo-octanoyl-ACP + acyl carrier protein + CO2  (cytosol)
   Genes: (g.23362.CDS.58) and (g.23362.CDS.513)

16. 7-methyl-3-oxo-octanoyl-ACPNADP+ oxidoreductase (3OAR7M8)
   7-methyl-3-oxo-octanoyl-ACP + H+ + NADPH <=> 7-methyl-3-hydroxy-octanoyl-ACP + NADP+  (cytosol)
   Genes: g.23362.CDS.277 or g.23362.CDS.695 or g.23362.CDS.468

17. 7-methyl-3-hydroxy-octanoyl-ACP hydro-lyase (3HAD7M8)
   7-methyl-3-hydroxy-octanoyl-ACP => 7-methyl-trans-oct-2-enoyl-ACP + H2O  (cytosol)
   Genes: unknown gene

18. 7mtoct2eACP[c][e]:nad[c]P+ oxidoreductase (A-specific) (EAR7M8)
   7-methyl-trans-oct-2-enoyl-ACP + H+ + NADPH => 7-methyl-octanoyl-ACP + NADP+  (cytosol)
   Genes: unknown gene

19. 7-methyl-octanoyl-ACPmalonyl-[acyl-carrier-protein] C-acyltransferase (decarboxylating) (3OAS7M8)
   7-methyl-octanoyl-ACP + H+ + Malonyl-[acyl-carrier protein] => 9-methyl-3-oxo-decanoyl-ACP + acyl carrier protein + CO2  (cytosol)
   Genes: (g.23362.CDS.513) and (g.23362.CDS.58)

20. 9-methyl-3-oxo-decanoyl-ACPNADP+ oxidoreductase (3OAR9M10)
   9-methyl-3-oxo-decanoyl-ACP + H+ + NADPH <=> 9-methyl-3-hydroxy-decanoyl-ACP + NADP+  (cytosol)
   Genes: g.23362.CDS.277 or g.23362.CDS.695 or g.23362.CDS.468

21. 9-methyl-3-hydroxy-decanoyl-ACP hydro-lyase (3HAD9M10)
   9-methyl-3-hydroxy-decanoyl-ACP => 9-methyl-trans-dec-2-enoyl-ACP + H2O  (cytosol)
   Genes: unknown gene

22. 9mtdec2eACP[c][e]:nad[c]P+ oxidoreductase (A-specific (EAR9M10)
   9-methyl-trans-dec-2-enoyl-ACP + H+ + NADPH => 9-methyl-decanoyl-ACP + NADP+  (cytosol)
   Genes: unknown gene

23. 9-methyl-decanoyl-ACPmalonyl-[acyl-carrier-protein] C-acyltransferase (decarboxylating) (3OAS9M10)
   9-methyl-decanoyl-ACP + H+ + Malonyl-[acyl-carrier protein] => 11-methyl-3-oxo-dodecanoyl-ACP + acyl carrier protein + CO2  (cytosol)
   Genes: (g.23362.CDS.58) and (g.23362.CDS.513)

24. 11-methyl-3-oxo-dodecanoyl-ACPNADP+ oxidoreductase (3OAR11M12)
   11-methyl-3-oxo-dodecanoyl-ACP + H+ + NADPH <=> 11-methyl-3-hydroxy-dodecanoyl-ACP + NADP+  (cytosol)
   Genes: g.23362.CDS.468 or g.23362.CDS.277 or g.23362.CDS.695

25. 11-methyl-3-hydroxy-dodecanoyl-ACP hydro-lyase (3HAD11M12)
   11-methyl-3-hydroxy-dodecanoyl-ACP => 11-methyl-trans-dodec-2-enoyl-ACP + H2O  (cytosol)
   Genes: unknown gene

26. 11mtddec2eACP[c][e]:nad[c]P+ oxidoreductase (A-specific) (EAR11M12)
   11-methyl-trans-dodec-2-enoyl-ACP + H+ + NADPH => 11-methyl-dodecanoyl-ACP + NADP+  (cytosol)
   Genes: unknown gene

27. 11-methyl-dodecanoyl-ACPmalonyl-[acyl-carrier-protein] C-acyltransferase (decarboxylating) (3OAS11M12)
   11-methyl-dodecanoyl-ACP + H+ + Malonyl-[acyl-carrier protein] => 13-methyl-3-oxo-tetra-decanoyl-ACP + acyl carrier protein + CO2  (cytosol)
   Genes: (g.23362.CDS.513) and (g.23362.CDS.58)

28. 13-methyl-3-oxo-tetra-decanoyl-ACPNADP+ oxidoreductase (3OAR13M14)
   13-methyl-3-oxo-tetra-decanoyl-ACP + H+ + NADPH <=> 13-methyl-3-hydroxy-tetra-decanoyl-ACP + NADP+  (cytosol)
   Genes: g.23362.CDS.468 or g.23362.CDS.277 or g.23362.CDS.695

29. 13-methyl-3-hydroxy-tetra-decanoyl-ACP hydro-lyase (3HAD13M14)
   13-methyl-3-hydroxy-tetra-decanoyl-ACP => 13-methyl-trans-tetra-dec-2-enoyl-ACP + H2O  (cytosol)
   Genes: unknown gene

30. 13mtmrs2eACP[c][e]:nad[c]P+ oxidoreductase (A-specific) (EAR13M14)
   13-methyl-trans-tetra-dec-2-enoyl-ACP + H+ + NADPH => 13-methyl-tetra-decanoyl-ACP + NADP+  (cytosol)
   Genes: unknown gene

31. 13-methyl-tetra-decanoyl-ACPmalonyl-[acyl-carrier-protein] C-acyltransferase (decarboxylating) (3OAS13M14)
   13-methyl-tetra-decanoyl-ACP + H+ + Malonyl-[acyl-carrier protein] => 15-methyl-3-oxo-hexa-decanoyl-ACP + acyl carrier protein + CO2  (cytosol)
   Genes: (g.23362.CDS.513) and (g.23362.CDS.58)

32. 15-methyl-3-oxo-hexa-decanoyl-ACPNADP+ oxidoreductase (3OAR15M16)
   15-methyl-3-oxo-hexa-decanoyl-ACP + H+ + NADPH <=> 15-methyl-3-hydroxy-hexa-decanoyl-ACP + NADP+  (cytosol)
   Genes: g.23362.CDS.277 or g.23362.CDS.695 or g.23362.CDS.468

33. 15-methyl-3-hydroxy-hexa-decanoyl-ACP hydro-lyase (3HAD15M16)
   15-methyl-3-hydroxy-hexa-decanoyl-ACP => 15-methyl-trans-hexa-dec-2-enoyl-ACP + H2O  (cytosol)
   Genes: unknown gene

34. 15mtpalm2eACP[c][e]:nad[c]P+ oxidoreductase (A-specific) (EAR15M16)
   15-methyl-trans-hexa-dec-2-enoyl-ACP + H+ + NADPH => 15-methyl-hexa-decanoyl-ACP + NADP+  (cytosol)
   Genes: unknown gene

35. 4-methyl-3-oxo-hexanoyl-ACPmalonyl-[acyl-carrier-protein] C-acyltransferase (decarboxylating) (3OAS4M3O6)
   2-methylbutanoyl-ACP,2-methylbutyryl-ACP + H+ + Malonyl-[acyl-carrier protein] => 4-methyl-3-oxo-hexanoyl-ACP + acyl carrier protein + CO2  (cytosol)
   Genes: (g.23362.CDS.513) and (g.23362.CDS.58)

36. 4-methyl-3-oxo-hexanoyl-ACPNADP+ oxidoreductase (3OAR4M6)
   4-methyl-3-oxo-hexanoyl-ACP + H+ + NADPH <=> 4-methyl-3-hydroxy-hexanoyl-ACP + NADP+  (cytosol)
   Genes: g.23362.CDS.695 or g.23362.CDS.277 or g.23362.CDS.468

37. 4-methyl-3-hydroxy-hexanoyl-ACP hydro-lyase (3HAD4M6)
   4-methyl-3-hydroxy-hexanoyl-ACP => 4-methyl-trans-hex-2-enoyl-ACP + H2O  (cytosol)
   Genes: unknown gene

38. 4mthex2eACP[c][e]:nad[c]P+ oxidoreductase (A-specific) (EAR4M6)
   4-methyl-trans-hex-2-enoyl-ACP + H+ + NADPH => 4-methyl-hexanoyl-ACP + NADP+  (cytosol)
   Genes: unknown gene

39. 4-methyl-hexanoyl-ACPmalonyl-[acyl-carrier-protein] C-acyltransferase (decarboxylating) (3OAS4M6)
   4-methyl-hexanoyl-ACP + H+ + Malonyl-[acyl-carrier protein] => 6-methyl-3-oxo-octanoyl-ACP + acyl carrier protein + CO2  (cytosol)
   Genes: (g.23362.CDS.58) and (g.23362.CDS.513)

40. 6-methyl-3-oxo-octanoyl-ACPNADP+ oxidoreductase (3OAR6M8)
   6-methyl-3-oxo-octanoyl-ACP + H+ + NADPH <=> 6-methyl-3-hydroxy-octanoyl-ACP + NADP+  (cytosol)
   Genes: g.23362.CDS.277 or g.23362.CDS.695 or g.23362.CDS.468

41. 6-methyl-3-hydroxy-octanoyl-ACP hydro-lyase (3HAD6M8)
   6-methyl-3-hydroxy-octanoyl-ACP => 6-methyl-trans-oct-2-enoyl-ACP + H2O  (cytosol)
   Genes: unknown gene

42. 6mtoct2eACP[c][e]:nad[c]P+ oxidoreductase (A-specific) (EAR6M8)
   6-methyl-trans-oct-2-enoyl-ACP + H+ + NADPH => 6-methyl-octanoyl-ACP + NADP+  (cytosol)
   Genes: unknown gene

43. 6-methyl-octanoyl-ACPmalonyl-[acyl-carrier-protein] C-acyltransferase (decarboxylating) (3OAS6M8)
   6-methyl-octanoyl-ACP + H+ + Malonyl-[acyl-carrier protein] => 8-methyl-3-oxo-decanoyl-ACP + acyl carrier protein + CO2  (cytosol)
   Genes: (g.23362.CDS.513) and (g.23362.CDS.58)

44. 8-methyl-3-oxo-decanoyl-ACPNADP+ oxidoreductase (3OAR8M10)
   8-methyl-3-oxo-decanoyl-ACP + H+ + NADPH <=> 8-methyl-3-hydroxy-decanoyl-ACP + NADP+  (cytosol)
   Genes: g.23362.CDS.468 or g.23362.CDS.695 or g.23362.CDS.277

45. 8-methyl-3-hydroxy-decanoyl-ACP hydro-lyase (3HAD8M10)
   8-methyl-3-hydroxy-decanoyl-ACP => 8-methyl-trans-dec-2-enoyl-ACP + H2O  (cytosol)
   Genes: unknown gene

46. 8mtdec2eACP[c][e]:nad[c]P+ oxidoreductase (A-specific) (EAR8M10)
   8-methyl-trans-dec-2-enoyl-ACP + H+ + NADPH => 8-methyl-decanoyl-ACP + NADP+  (cytosol)
   Genes: unknown gene

47. 8-methyl-decanoyl-ACPmalonyl-[acyl-carrier-protein] C-acyltransferase (decarboxylating) (3OAS8M10)
   8-methyl-decanoyl-ACP + H+ + Malonyl-[acyl-carrier protein] => 10-methyl-3-oxo-dodecanoyl-ACP + acyl carrier protein + CO2  (cytosol)
   Genes: (g.23362.CDS.513) and (g.23362.CDS.58)

48. 10-methyl-3-oxo-dodecanoyl-ACPNADP+ oxidoreductase (3OAR10M12)
   10-methyl-3-oxo-dodecanoyl-ACP + H+ + NADPH <=> 10-methyl-3-hydroxy-dodecanoyl-ACP + NADP+  (cytosol)
   Genes: g.23362.CDS.468 or g.23362.CDS.695 or g.23362.CDS.277

49. 10-methyl-3-hydroxy-dodecanoyl-ACP hydro-lyase (3HAD10M12)
   10-methyl-3-hydroxy-dodecanoyl-ACP => 10-methyl-trans-dodec-2-enoyl-ACP + H2O  (cytosol)
   Genes: unknown gene

50. 10mtddec2eACP[c][e]:nad[c]P+ oxidoreductase (A-specific) (EAR10M12)
   10-methyl-trans-dodec-2-enoyl-ACP + H+ + NADPH => 10-methyl-dodecanoyl-ACP + NADP+  (cytosol)
   Genes: unknown gene

51. 10-methyl-dodecanoyl-ACPmalonyl-[acyl-carrier-protein] C-acyltransferase (decarboxylating) (3OAS10M12)
   10-methyl-dodecanoyl-ACP + H+ + Malonyl-[acyl-carrier protein] => 12-methyl-3-oxo-tetra-decanoyl-ACP + acyl carrier protein + CO2  (cytosol)
   Genes: (g.23362.CDS.513) and (g.23362.CDS.58)

52. 12-methyl-3-oxo-tetra-decanoyl-ACPNADP+ oxidoreductase (3OAR12M14)
   12-methyl-3-oxo-tetra-decanoyl-ACP + H+ + NADPH <=> 12-methyl-3-hydroxy-tetra-decanoyl-ACP + NADP+  (cytosol)
   Genes: g.23362.CDS.468 or g.23362.CDS.695 or g.23362.CDS.277

53. 12-methyl-3-hydroxy-tetra-decanoyl-ACP hydro-lyase (3HAD12M14)
   12-methyl-3-hydroxy-tetra-decanoyl-ACP => 12-methyl-trans-tetra-dec-2-enoyl-ACP + H2O  (cytosol)
   Genes: unknown gene

54. 12mtmrs2eACP[c][e]:nad[c]P+ oxidoreductase (A-specific) (EAR12M14)
   12-methyl-trans-tetra-dec-2-enoyl-ACP + H+ + NADPH => 12-methyl-tetra-decanoyl-ACP + NADP+  (cytosol)
   Genes: unknown gene

55. 12-methyl-tetra-decanoyl-ACPmalonyl-[acyl-carrier-protein] C-acyltransferase (decarboxylating) (3OAS12M14)
   12-methyl-tetra-decanoyl-ACP + H+ + Malonyl-[acyl-carrier protein] => 14-methyl-3-oxo-hexa-decanoyl-ACP + acyl carrier protein + CO2  (cytosol)
   Genes: (g.23362.CDS.513) and (g.23362.CDS.58)

56. 14-methyl-3-oxo-hexa-decanoyl-ACPNADP+ oxidoreductase (3OAR14M16)
   14-methyl-3-oxo-hexa-decanoyl-ACP + H+ + NADPH <=> 14-methyl-3-hydroxy-hexa-decanoyl-ACP + NADP+  (cytosol)
   Genes: g.23362.CDS.468 or g.23362.CDS.695 or g.23362.CDS.277

57. 14-methyl-3-hydroxy-hexa-decanoyl-ACP hydro-lyase (3HAD14M16)
   14-methyl-3-hydroxy-hexa-decanoyl-ACP => 14-methyl-trans-hexa-dec-2-enoyl-ACP + H2O  (cytosol)
   Genes: unknown gene

58. 14mtpalm2eACP[c][e]:nad[c]P+ oxidoreductase (A-specific) (EAR14M16)
   14-methyl-trans-hexa-dec-2-enoyl-ACP + H+ + NADPH => 14-methyl-hexa-decanoyl-ACP + NADP+  (cytosol)
   Genes: unknown gene

59. 4-methyl-pentanoyl-ACPmalonyl-[acyl-carrier-protein] C-acyltransferase (decarboxylating) (3OAS4M5)
   4-methyl-pentanoyl-ACP + H+ + Malonyl-[acyl-carrier protein] => 6-methyl-3-oxo-heptanoyl-ACP + acyl carrier protein + CO2  (cytosol)
   Genes: (g.23362.CDS.58) and (g.23362.CDS.513)

60. 6-methyl-3-oxo-heptanoyl-ACPNADP+ oxidoreductase (3OAR6M7)
   6-methyl-3-oxo-heptanoyl-ACP + H+ + NADPH <=> 6-methyl-3-hydroxy-heptanoyl-ACP + NADP+  (cytosol)
   Genes: g.23362.CDS.695 or g.23362.CDS.277 or g.23362.CDS.468

61. 6-methyl-heptanoyl-ACPmalonyl-[acyl-carrier-protein] C-acyltransferase (decarboxylating) (3OAS6M7)
   6-methyl-heptanoyl-ACP + H+ + Malonyl-[acyl-carrier protein] => 8-methyl-3-oxo-nonanoyl-ACP + acyl carrier protein + CO2  (cytosol)
   Genes: (g.23362.CDS.513) and (g.23362.CDS.58)

62. 8-methyl-3-oxo-nonanoyl-ACPNADP+ oxidoreductase (3OAR8M9)
   8-methyl-3-oxo-nonanoyl-ACP + H+ + NADPH <=> 8-methyl-3-hydroxy-nonanoyl-ACP + NADP+  (cytosol)
   Genes: g.23362.CDS.695 or g.23362.CDS.277 or g.23362.CDS.468

63. 8-methyl-nonanoyl-ACPmalonyl-[acyl-carrier-protein] C-acyltransferase (decarboxylating) (3OAS8M9)
   8-methyl-nonanoyl-ACP + H+ + Malonyl-[acyl-carrier protein] => 10-methyl-3-oxo-undecanoyl-ACP + acyl carrier protein + CO2  (cytosol)
   Genes: (g.23362.CDS.58) and (g.23362.CDS.513)

64. 10-methyl-3-oxo-undecanoyl-ACPNADP+ oxidoreductase (3OAR10M11)
   10-methyl-3-oxo-undecanoyl-ACP + H+ + NADPH <=> 10-methyl-3-hydroxy-undecanoyl-ACP + NADP+  (cytosol)
   Genes: g.23362.CDS.695 or g.23362.CDS.277 or g.23362.CDS.468

65. enoyl-[acyl-carrier-protein] reductase (NADH) (n-C10:0) (EAR100x), EC 2.3.1.-
   H+ + NADH + trans-Dec-2-enoyl-[acyl-carrier protein] => Decanoyl-ACP (n-C10:0ACP) + NAD+  (cytosol)

66. 3-oxoacyl-[acyl-carrier-protein] synthase (n-C12:0) (3OAS120), EC 2.3.1.86
   Decanoyl-ACP (n-C10:0ACP) + H+ + Malonyl-[acyl-carrier protein] => 3-Oxododecanoyl-[acyl-carrier protein] + acyl carrier protein + CO2  (cytosol)
   Genes: (g.23362.CDS.58) and (g.23362.CDS.513)

67. 3-oxoacyl-[acyl-carrier-protein] reductase (n-C12:0) (3OAR120), EC 1.1.1.100, 2.3.1.-, 2.3.1.85
   3-Oxododecanoyl-[acyl-carrier protein] + H+ + NADPH <=> (R)-3-Hydroxydodecanoyl-[acyl-carrier protein] + NADP+  (cytosol)
   Genes: g.23362.CDS.277 or g.23362.CDS.695 or g.23362.CDS.468

68. enoyl-[acyl-carrier-protein] reductase (NADH) (n-C12:0) (EAR120x), EC 2.3.1.-
   H+ + NADH + trans-Dodec-2-enoyl-[acyl-carrier protein] => Dodecanoyl-ACP (n-C12:0ACP) + NAD+  (cytosol)

69. enoyl-[acyl-carrier-protein] reductase (NADH) (n-C12:1) (EAR121x), EC 1.3.1.9
   H+ + NADH + trans-3-cis-5-dodecenoyl-[acyl-carrier protein] => cis-dodec-5-enoyl-[acyl-carrier protein] (n-C12:1) + NAD+  (cytosol)

70. enoyl-[acyl-carrier-protein] reductase (NADH) (n-C14:0) (EAR140x), EC 2.3.1.-
   H+ + NADH + trans-Tetradec-2-enoyl-[acyl-carrier protein] => Myristoyl-ACP (n-C14:0ACP) + NAD+  (cytosol)

71. 3-oxoacyl-[acyl-carrier-protein] synthase (n-C16:0) (3OAS160), EC 2.3.1.86
   H+ + Malonyl-[acyl-carrier protein] + Myristoyl-ACP (n-C14:0ACP) => 3-Oxohexadecanoyl-[acyl-carrier protein] + acyl carrier protein + CO2  (cytosol)
   Genes: (g.23362.CDS.513) and (g.23362.CDS.58)

72. 3-oxoacyl-[acyl-carrier-protein] reductase (n-C16:0) (3OAR160), EC 1.1.1.100, 2.3.1.-, 2.3.1.85
   3-Oxohexadecanoyl-[acyl-carrier protein] + H+ + NADPH <=> R-3-hydroxypalmitoyl-[acyl-carrier protein] + NADP+  (cytosol)
   Genes: g.23362.CDS.695 or g.23362.CDS.277 or g.23362.CDS.468

73. 3-hydroxy-palmetoyl-ACP synthesis (KAS_HP)
   2 H+ + Malonyl-[acyl-carrier protein] + Myristoyl-ACP (n-C14:0ACP) + NADPH => R-3-hydroxypalmitoyl-[acyl-carrier protein] + acyl carrier protein + CO2 + NADP+  (cytosol)

74. enoyl-[acyl-carrier-protein] reductase (NADH) (n-C14:1) (EAR141x), EC 1.3.1.9
   H+ + NADH + trans-3-cis-7-myristoleoyl-[acyl-carrier protein] => NAD+ + cis-tetradec-7-enoyl-[acyl-carrier protein] (n-C14:1)  (cytosol)

75. enoyl-[acyl-carrier-protein] reductase (NADH) (n-C16:0) (EAR160x), EC 1.3.1.9
   H+ + NADH + trans-Hexadec-2-enoyl-[acyl-carrier protein] => NAD+ + Palmitoyl-ACP (n-C16:0ACP)  (cytosol)

76. 3-oxoacyl-[acyl-carrier-protein] synthase (n-C18:0) (3OAS180), EC 2.3.1.41
   H+ + Malonyl-[acyl-carrier protein] + Palmitoyl-ACP (n-C16:0ACP) => 3-Oxooctadecanoyl-[acyl-carrier protein] + acyl carrier protein + CO2  (cytosol)
   Genes: (g.23362.CDS.58) and (g.23362.CDS.513)

77. 3-oxoacyl-[acyl-carrier-protein] reductase (n-C18:0) (3OAR180), EC 1.1.1.100
   3-Oxooctadecanoyl-[acyl-carrier protein] + H+ + NADPH <=> (R)-3-Hydroxyoctadecanoyl-[acyl-carrier protein] + NADP+  (cytosol)
   Genes: g.23362.CDS.468 or g.23362.CDS.695 or g.23362.CDS.277

78. enoyl-[acyl-carrier-protein] reductase (NADH) (n-C16:1) (EAR161x), EC 1.3.1.9
   H+ + NADH + trans-3-cis-9-palmitoleoyl-[acyl-carrier protein] => cis-hexadec-9-enoyl-[acyl-carrier protein] (n-C16:1) + NAD+  (cytosol)

79. enoyl-[acyl-carrier-protein] reductase (NADH) (n-C18:0) (EAR180x), EC 1.3.1.9
   H+ + NADH + trans-octadec-2-enoyl-[acyl-carrier protein] => NAD+ + Octadecanoyl-ACP (n-C18:0ACP)  (cytosol)

80. enoyl-[acyl-carrier-protein] reductase (NADH) (n-C18:1) (EAR181x), EC 1.3.1.9
   H+ + NADH + trans-3-cis-11-vacceoyl-[acyl-carrier protein] => NAD+ + cis-octadec-11-enoyl-[acyl-carrier protein] (n-C18:1)  (cytosol)

81. enoyl-[acyl-carrier-protein] reductase (NADH) (n-C4:0) (EAR40x), EC 2.3.1.-
   But-2-enoyl-[acyl-carrier protein] + H+ + NADH => Butyryl-ACP (n-C4:0ACP) + NAD+  (cytosol)

82. 3-oxoacyl-[acyl-carrier-protein] synthase (n-C6:0) (3OAS60), EC 2.3.1.86
   Butyryl-ACP (n-C4:0ACP) + H+ + Malonyl-[acyl-carrier protein] => 3-Oxohexanoyl-[acyl-carrier protein] + acyl carrier protein + CO2  (cytosol)
   Genes: (g.23362.CDS.58) and (g.23362.CDS.513)

83. 3-oxoacyl-[acyl-carrier-protein] reductase (n-C6:0) (3OAR60), EC 1.1.1.100, 2.3.1.-, 2.3.1.85
   3-Oxohexanoyl-[acyl-carrier protein] + H+ + NADPH <=> (R)-3-Hydroxyhexanoyl-[acyl-carrier protein] + NADP+  (cytosol)
   Genes: g.23362.CDS.468 or g.23362.CDS.277 or g.23362.CDS.695

84. enoyl-[acyl-carrier-protein] reductase (NADH) (n-C6:0) (EAR60x), EC 2.3.1.-
   H+ + NADH + trans-Hex-2-enoyl-[acyl-carrier protein] => Hexanoyl-ACP (n-C6:0ACP) + NAD+  (cytosol)

85. 3-oxoacyl-[acyl-carrier-protein] synthase (n-C8:0) (3OAS80), EC 2.3.1.86
   H+ + Hexanoyl-ACP (n-C6:0ACP) + Malonyl-[acyl-carrier protein] => 3-Oxooctanoyl-[acyl-carrier protein] + acyl carrier protein + CO2  (cytosol)
   Genes: (g.23362.CDS.58) and (g.23362.CDS.513)

86. 3-oxoacyl-[acyl-carrier-protein] reductase (n-C8:0) (3OAR80), EC 1.1.1.100, 2.3.1.-, 2.3.1.85
   3-Oxooctanoyl-[acyl-carrier protein] + H+ + NADPH <=> (R)-3-Hydroxyoctanoyl-[acyl-carrier protein] + NADP+  (cytosol)
   Genes: g.23362.CDS.468 or g.23362.CDS.277 or g.23362.CDS.695

87. enoyl-[acyl-carrier-protein] reductase (NADH) (n-C8:0) (EAR80x), EC 2.3.1.-
   H+ + NADH + trans-Oct-2-enoyl-[acyl-carrier protein] => NAD+ + Octanoyl-ACP (n-C8:0ACP)  (cytosol)

88. 3-oxoacyl-[acyl-carrier-protein] synthase (n-C10:0) (3OAS100), EC 2.3.1.86
   H+ + Malonyl-[acyl-carrier protein] + Octanoyl-ACP (n-C8:0ACP) => 3-Oxodecanoyl-[acyl-carrier protein] + acyl carrier protein + CO2  (cytosol)
   Genes: (g.23362.CDS.513) and (g.23362.CDS.58)

89. 3-oxoacyl-[acyl-carrier-protein] reductase (n-C10:0) (3OAR100), EC 1.1.1.100, 2.3.1.-, 2.3.1.85
   3-Oxodecanoyl-[acyl-carrier protein] + H+ + NADPH <=> (R)-3-Hydroxydecanoyl-[acyl-carrier protein] + NADP+  (cytosol)
   Genes: g.23362.CDS.695 or g.23362.CDS.277 or g.23362.CDS.468

90. 3-hydroxyacyl-CoA ((R)-3-hydroxybutanoyl-CoA) (ECOAH1R)
   (R)-3-hydroxybutanoyl-CoA(4-) <=> crotonoyl-CoA(4-) + H2O  (cytosol)
   Genes: g.23362.CDS.254

91. fatty-acid--CoA ligase (tetradecanoate) (FACOAL140)
   ATP + CoA + tetradecanoate (n-C14:0) <=> AMP + Diphosphate + Tetradecanoyl-CoA (n-C14:0CoA)  (cytosol)
   Genes: g.23362.CDS.1365

92. fatty-acid--CoA ligase (hexadecanoate) (FACOAL160), EC 6.2.1.3
   ATP + CoA + Hexadecanoate (n-C16:0) <=> AMP + Palmitoyl-CoA (n-C16:0CoA) + Diphosphate  (cytosol)
   Genes: g.23362.CDS.1365

93. Fatty-Acid- Coenzyme A Ligase (Hexadecenoate) (FACOAL161)
   ATP + CoA + Hexadecenoate (n-C16:1) <=> AMP + Hexadecenoyl-CoA (n-C16:1CoA) + Diphosphate  (cytosol)
   Genes: g.23362.CDS.1365

94. fatty-acid--CoA ligase (octadecanoate) (FACOAL180), EC 6.2.1.3
   ATP + CoA + octadecanoate (n-C18:0) <=> AMP + Diphosphate + Stearoyl-CoA (n-C18:0CoA)  (cytosol)
   Genes: g.23362.CDS.1365

95. fatty-acid--CoA ligase (octadecenoate) (FACOAL181)
   ATP + CoA + octadecenoate (n-C18:1) <=> AMP + Octadecenoyl-CoA (n-C18:1CoA) + Diphosphate  (cytosol)
   Genes: g.23362.CDS.1365

96. fatty-acid--CoA ligase (ANTEISO15) (FACOALAI15)
   ATP + CoA + Fatty acid (Anteiso-C15:0) <=> fa4coa,Anteiso-C15:0 CoA Anteisopentadecanoyl-CoA + AMP + Diphosphate  (cytosol)
   Genes: g.23362.CDS.1365

97. fatty-acid--CoA ligase (ANTEISO17) (FACOALAI17)
   ATP + CoA + Fatty acid (Anteiso-C17:0) <=> fa12coa,Anteiso-C17:0 CoA Anteisoheptadecanoyl-CoA + AMP + Diphosphate  (cytosol)
   Genes: g.23362.CDS.1365

98. fatty-acid--CoA ligase (ISO14) (FACOALI14)
   ATP + CoA + Fatty acid (Iso-C14:0) <=> AMP + fa1coa,Iso-C14:0 CoA Isotetradecanoyl-CoA + Diphosphate  (cytosol)
   Genes: g.23362.CDS.1365

99. fatty-acid--CoA ligase (ISO15) (FACOALI15)
   ATP + CoA + Fatty acid (Iso-C15:0) <=> AMP + fa3coa,Iso-C15:0 CoA Isopentadecanoyl-CoA + Diphosphate  (cytosol)
   Genes: g.23362.CDS.1365

100. fatty-acid--CoA ligase (ISO16) (FACOALI16)
   ATP + CoA + Fatty acid (iso-C16:0) <=> AMP + fa6coa,Iso-C16:0 CoA Isohexadecanoyl-CoA + Diphosphate  (cytosol)
   Genes: g.23362.CDS.1365

101. fatty-acid--CoA ligase (ISO17) (FACOALI17)
   ATP + CoA + Fatty acid (Iso-C17:0) <=> AMP + fa11coa, Iso-C17:0 CoA Isoheptadecanoyl-CoA + Diphosphate  (cytosol)
   Genes: g.23362.CDS.1365

102. beta-ketoacyl-ACP synthase (KAS14), EC 2.3.1.-, 2.3.1.179, 2.3.1.180
   Acetyl-ACP + H+ + Malonyl-[acyl-carrier protein] => acyl carrier protein + Acetoacetyl-ACP + CO2  (cytosol)
   Genes: (g.23362.CDS.513) and (g.23362.CDS.58)

103. 3-oxoacyl-[acyl-carrier-protein] reductase (n-C4:0) (3OAR40), EC 1.1.1.100
   Acetoacetyl-ACP + H+ + NADPH <=> (3R)-3-Hydroxyacyl-[acyl-carrier protein] + NADP+  (cytosol)
   Genes: g.23362.CDS.468 or g.23362.CDS.277 or g.23362.CDS.695

Genes: g.23362.CDS.695, g.23362.CDS.277, g.23362.CDS.468, g.23362.CDS.513, g.23362.CDS.58, g.23362.CDS.254, g.23362.CDS.1365